Neisseria bacilliformis 914 NLAC 0 29744 674333 (ModelSEED/AGORA2_models), a genome-scale metabolic model of Neisseria bacilliformis: subsystems with one or two reactions
The model file names no subsystems; reactions are grouped by the subsystem or pathway that their identifiers have in BiGG, VMH, KEGG or MetaCyc, so a group may be only a fragment of its pathway.

Purine catabolism
- 5-amino-1-(5-phospho-D-ribosyl)imidazole-4-carboxylate + proton => 5-amino-1-(5-phospho-D-ribosyl)imidazole + Carbon dioxide in the cytoplasm. 5aizc decarboxylase (EC 4.1.1.21), encoded by (ADE87_RS07000 and ADE87_RS05690) or ADE87_RS05690 or ADE87_RS07000.
- Diphosphate + Xanthosine 5-phosphate <=> 5-Phospho-alpha-D-ribose 1-diphosphate + Xanthine in the cytoplasm. Xanthine phosphoribosyltransferase, reversible (EC 2.4.2.22, 2.4.2.8), encoded by ADE87_RS09625.

Propanoate metabolism
- Acetoacetate + ATP + Coenzyme A => Acetoacetyl-CoA + AMP + Diphosphate in the cytoplasm. Acetoacetyl Coenzyme A:Acetate Coa-Transferase (EC 6.2.1.16), encoded by ADE87_RS04335 and unknown gene.

beta-Alanine metabolism
- 4-Aminobutanal + Water + Nicotinamide adenine dinucleotide phosphate <=> 4-Aminobutanoate + 2 proton + Nicotinamide adenine dinucleotide phosphate - reduced in the cytoplasm. 4-Aminobutyraldehyde:nad[c]+ oxidoreductase (EC 1.2.1.3), encoded by ADE87_RS05015.
- beta-Aminopropion aldehyde + Water + Nicotinamide adenine dinucleotide => beta-alanine + 2 proton + Nicotinamide adenine dinucleotide - reduced in the cytoplasm. Beta-Aminopropion Aldehyde:NAD+ Oxidoreductase, encoded by ADE87_RS05015.

Energy Production and Conversion
- proton + Pyruvate + Thiamine diphosphate => Carbon dioxide + Hydroxy ethyl Thiamin diphosphate in the cytoplasm. pyruvatethiamin diphosphate acetaldehydetransferase (EC 2.2.1.6), encoded by (ADE87_RS04875 and ADE87_RS04870) or ADE87_RS04045.

Fatty Acid Degradation
- crotonoyl-CoA(4-) + proton + Nicotinamide adenine dinucleotide - reduced <=> Butanoyl-CoA + Nicotinamide adenine dinucleotide in the cytoplasm. acyl-CoA dehydrogenase (butanoyl-CoA) (EC 1.3.8.1), encoded by ADE87_RS05115.

Lipids
- 2 2-methylbutanoyl-CoA(4-) + O2 => 2 2-methylcrotonoyl-CoA(4-) + 2 Water in the cytoplasm. (S)-2-methylbutanoyl-CoA:oxygen 2,3-oxidoreductase (EC 1.3.8.1), encoded by ADE87_RS05115.

Phenylalanine, tyrosine and tryptophan biosynthesis
- chorismate + Ammonium => anthranilate + Water + proton + Pyruvate in the cytoplasm. anthranilate synthase 2 (EC 4.1.3.27), encoded by ADE87_RS06675 and ADE87_RS05695.
- N-(5-Phospho-D-ribosyl)anthranilate <=> 1-(2-Carboxyphenylamino)-1-deoxy-D-ribulose 5-phosphate in the cytoplasm. phosphoribosylanthranilate isomerase (EC 5.3.1.24), encoded by ADE87_RS04550.

Glycine, serine, alanine, and threonine metabolism
- L-aspartate + ATP => 4-Phospho-L-aspartate + ADP in the cytoplasm. aspartate kinase, irreversible, encoded by ADE87_RS06935.
- L-homoserine + Nicotinamide adenine dinucleotide <=> L-Aspartate 4-semialdehyde + proton + Nicotinamide adenine dinucleotide - reduced in the cytoplasm. homoserine dehydrogenase (NADH) (EC 1.1.1.3), encoded by ADE87_RS09365.

Biotin metabolism
- Holocarboxylase (biotin covalent bound to Lys residue of apoC) + ATP + Bicarbonate => ADP + Carboxybiotin-carboxyl-carrier protein + proton + hydrogenphosphate in the cytoplasm. biotin-carboxyl-carrier-protein:carbon-dioxide ligase (ADP-forming), encoded by ADE87_RS08360 and unknown gene and ADE87_RS08350 and unknown gene.

Porphyrin and chlorophyll metabolism
- ATP + Cob(I)yrinate a,c diamide + proton => Adenosyl cobyrinate diamide + triphosphate(5-) in the cytoplasm. cob(I)yrinic acid a,c-diamide adenosyltransferase (EC 2.5.1.17), encoded by ADE87_RS10510.
- 4 Fe2+ + 4 proton + O2 => 4 Fe3+ + 2 Water in the cytoplasm. Ferroxidase (EC 1.16.3.1), encoded by ADE87_RS06885.

Purine metabolism
- ATP + 2-deoxyadenosine => ADP + dAMP(2-) + proton in the cytoplasm. Deoxyadenosine Kinase (EC 2.7.1.145, 2.7.1.74, 2.7.1.76), encoded by ADE87_RS06590 and ADE87_RS06590.
- ATP + IDP(3-) <=> ADP + ITP(3-) in the cytoplasm. Nucleoside-Diphosphate Kinase (ATP:IDP) (EC 2.7.4.6), encoded by ADE87_RS09790.

Pyrimidine metabolism
- CTP + Water + proton => Ammonium + UTP in the cytoplasm. dCTP deaminase (EC 3.5.4.13), encoded by ADE87_RS06695.

Coenzymes and prosthetic groups
- 2-Demethylmenaquinone 7 + Carbon dioxide + Nicotinamide adenine dinucleotide - reduced + Diphosphate => 1,4-Dihydroxy-2-naphthoate + all-trans-Heptaprenyl diphosphate + Nicotinamide adenine dinucleotide in the cytoplasm. 1,4-dihydroxy-2-naphthoate polyprenyltransferase (EC 2.5.1.74), no gene assigned.

Folate biosynthesis
- Dihydroneopterin => 2-Amino-4-hydroxy-6-hydroxymethyl-7,8-dihydropteridine + glycolaldehyde in the cytoplasm. dihydroneopterin aldolase (EC 4.1.2.25), encoded by ADE87_RS03405.
- 2-Amino-4-hydroxy-6-hydroxymethyl-7,8-dihydropteridine + 4-Aminobenzoate => Dihydropteroate + Water in the cytoplasm. dihydropteroate synthase (EC 2.5.1.15), encoded by ADE87_RS02500.

Riboflavin metabolism
- GTP + 3 Water => 2,5-Diamino-6-hydroxy-4-(5-phosphoribosylamino)-pyrimidine + Formate + 2 proton + Diphosphate in the cytoplasm. GTP cyclohydrolase II (EC 3.5.4.25), encoded by ADE87_RS04330 or ADE87_RS02540.
- 2,5-Diamino-6-hydroxy-4-(5-phosphoribosylamino)-pyrimidine + Water + proton => 5-Amino-6-(5-phosphoribosylamino)uracil + Ammonium in the cytoplasm. diaminohydroxyphosphoribosylaminopyrimidine deaminase (EC 3.5.4.26), encoded by ADE87_RS00245 and ADE87_RS00245.

Tetrahydrobiopterin
- 6,7-dihydrobiopterin + proton + Nicotinamide adenine dinucleotide - reduced => Nicotinamide adenine dinucleotide + 5,6,7,8-tetrahydrobiopterin in the cytoplasm. 6, 7-Dihydropteridine Reductase (EC 1.5.1.34), encoded by ADE87_RS08145 or ADE87_RS06520.

Fatty acid activation
- ATP + Coenzyme A + Hexadecenoate (n-C16:1) <=> AMP + Hexadecenoyl-CoA (n-C16:1CoA) + Diphosphate in the cytoplasm. Fatty-Acid- Coenzyme A Ligase (Hexadecenoate), encoded by ADE87_RS04335.

Fructose and mannose metabolism
- D-Fructose 1-phosphate <=> Dihydroxyacetone phosphate + D-Glyceraldehyde in the cytoplasm. D-Fructose 1-Phosphate D-Glyceraldehyde-3-Phosphate-Lyase (EC 4.1.2.13), encoded by ADE87_RS00580.

Heme synthesis
- Fe2+ + Protoporphyrin => 2 proton + Protoheme in the cytoplasm. Ferrochelatase, Cytosol, encoded by ADE87_RS08035.
- UroporphyrinogenI + 4 proton => 4 Carbon dioxide + Coproporphyrinogen I in the cytoplasm. uroporphyrinogen decarboxylase (uroporphyrinogen I) (EC 4.1.1.37), encoded by ADE87_RS01990.

Cholesterol metabolism
- Farnesyl diphosphate + Isopentenyl diphosphate => 2-trans,6-trans,10-trans-geranylgeranyl diphosphate(3-) + Diphosphate in the cytoplasm. Farnesyltranstransferase (EC 2.5.1.29), encoded by ADE87_RS00405.

N-Glycan biosynthesis
- Farnesyl diphosphate + Isopentenyl diphosphate => Diphosphate + trans,trans,cis-Geranylgeranyl diphosphate in the cytoplasm. Farnesyltranstransferase (Trans, Trans, Cis-Geranylgeranyl Diphosphate-Generating) (EC 2.5.1.-), encoded by ADE87_RS06205.
- 2 2-trans,6-trans,10-trans-geranylgeranyl diphosphate(3-) <=> Prephytoene diphosphate + Diphosphate in the cytoplasm. geranylgeranyltransferase (EC 2.5.1.32), encoded by ADE87_RS05135 or ADE87_RS04850.

Teichoic acid biosynthesis
- CTP + Glycerol 3-phosphate + proton => CDPglycerol + Diphosphate in the cytoplasm. glycerol-3-phosphate cytidylyltransferase (EC 2.7.7.39), encoded by ADE87_RS01015.
- all-trans-Hexaprenyl diphosphate + Isopentenyl diphosphate => all-trans-Heptaprenyl diphosphate + Diphosphate in the cytoplasm. trans-hexaprenyltranstransferase (EC 2.5.1.30), encoded by ADE87_RS00405.

Galactose metabolism
- D-Glucose 1-phosphate + proton + UTP <=> Diphosphate + UDPglucose in the cytoplasm. UTP-Glucose-1-Phosphate Uridylyltransferase (EC 2.7.7.9), encoded by ADE87_RS00080.

Purine synthesis
- ATP + Glycine + 5-Phospho-beta-D-ribosylamine => ADP + N1-(5-Phospho-D-ribosyl)glycinamide + proton + hydrogenphosphate in the cytoplasm. phosphoribosylglycinamide synthetase (EC 6.3.4.13), encoded by ADE87_RS09195.
- 10-Formyltetrahydrofolate + N1-(5-Phospho-D-ribosyl)glycinamide => N2-Formyl-N1-(5-phospho-D-ribosyl)glycinamide + proton + 5,6,7,8-Tetrahydrofolate in the cytoplasm. phosphoribosylglycinamide formyltransferase, irreversible (EC 2.1.2.2), encoded by ADE87_RS09020.

One carbon pool by folate
- S-Aminomethyldihydrolipoylprotein + 5,6,7,8-Tetrahydrofolate => Dihydrolipolprotein + 5,10-Methylenetetrahydrofolate + Ammonium in the cytoplasm. glycine cleavage complex (EC 2.1.2.10), encoded by unknown gene and ADE87_RS08345.

Glutathione metabolism
- L-cysteinylglycine + L-glutamate => Reduced glutathione + Water in the cytoplasm. Gamma-glutamyltransferase (EC 2.3.2.2), no gene assigned.

Peptidoglycan biosynthesis
- ATP + Ammonium + Undecaprenyl-diphospho-N-acetylmuramoyl-(N-acetylglucosamine)-L-ala-D-glu-meso-2,6-diaminopimeloyl-D-ala-D-ala => ADP + proton + hydrogenphosphate + Undecaprenyl-diphospho-N-acetylmuramoyl-(N-acetylglucosamine)-L-alanyl-D-glutaminyl-meso-2,6-diaminopimeloyl-D-alanyl-D-alanine in the cytoplasm. glutamine synthetase (uaagmda) (EC 6.3.1.2), encoded by ADE87_RS04710.

Transport, extracellular
- Glycylleucine + Water <=> Glycine + L-leucine in the cytoplasm. Hydrolysis of Glycylleucine (EC 3.4.11.2), encoded by ADE87_RS00265 or ADE87_RS01955 or ADE87_RS07790.
- Glycylproline + Water <=> Glycine + L-proline in the cytoplasm. Hydrolysis of Prolylglycine (EC 3.4.13.18), encoded by ADE87_RS00265 or ADE87_RS01955 or ADE87_RS07790.

Thiamine metabolism
- Glycine + O2 => Hydrogen peroxide + Iminoglycine in the cytoplasm. Glycine oxidase (EC 1.4.3.19), encoded by ADE87_RS04675.

Methylglyoxal Metabolism
- Water + (R)-S-lactoylglutathionate(1-) => Reduced glutathione + proton + D-lactate in the cytoplasm. Hydroxyacylglutathione Hydrolase (EC 3.1.2.6), encoded by ADE87_RS02235.
- Reduced glutathione + methylglyoxal => (R)-S-lactoylglutathionate(1-) in the cytoplasm. Lactoylglutathione Lyase (EC 4.4.1.5), encoded by ADE87_RS08325.

Alternate Carbon and Nitrogen source, Dipeptide Metabolism
- Glycylphenylalanine + Water <=> Glycine + L-phenylalanine in the cytoplasm. Hydrolysis of Glycylphenylalanine (EC 3.4.11.2), encoded by ADE87_RS00265 or ADE87_RS01955 or ADE87_RS07790.

Amino acids and related molecules
- 2-Oxoglutarate + L-Histidinol phosphate <=> L-glutamate + 3-(Imidazol-4-yl)-2-oxopropyl phosphate in the cytoplasm. Histidinol-phosphate aminotransferase (EC 2.6.1.9), encoded by unknown gene and ADE87_RS01285.

Lysine metabolism
- L-2-Amino-6-oxopimelate => Water + proton + 2,3,4,5-Tetrahydrodipicolinate in the cytoplasm. L-2-Amino-6-oxopimelate conversion to 2,3,4,5-Tetrahydrodipicolinate (spontaneous), no gene assigned.

Inositol phosphate metabolism
- Water + 1D-myo-inositol 3-phosphate(2-) => myo-inositol + hydrogenphosphate in the cytoplasm. Myo-Inositol 3-Phosphatase (EC 3.1.3.25), encoded by ADE87_RS07405 or ADE87_RS09355.
- Water + 1D-myo-inositol 4-phosphate(2-) => myo-inositol + hydrogenphosphate in the cytoplasm. Myo-Inositol 4-Phosphatase (EC 3.1.3.25), encoded by ADE87_RS07405 or ADE87_RS09355.

Nucleotides and nucleic acids
- dTTP + Nicotinamide adenine dinucleotide => dTDP + proton + Nicotinamide adenine dinucleotide phosphate in the cytoplasm. NAD kinase (dTTP) (EC 2.7.1.23), encoded by ADE87_RS09380.

Nicotinate and nicotinamide metabolism
- proton + Nicotinate + 5-Phospho-alpha-D-ribose 1-diphosphate => Nicotinate D-ribonucleotide + Diphosphate in the cytoplasm. NAPRTase (EC 2.4.2.11), encoded by ADE87_RS06985.

Valine, leucine and isoleucine degradation
- 4-methyl-2-oxopentanoate + Coenzyme A + Nicotinamide adenine dinucleotide <=> Carbon dioxide + Isovaleryl-CoA + Nicotinamide adenine dinucleotide - reduced in the cytoplasm. 2-oxoisovalerate dehydrogenase (acylating; 4-methyl-2-oxopentaoate) (EC 1.2.1.25), no gene assigned.
- 3-methyl-2-oxopentanoate + Coenzyme A + Nicotinamide adenine dinucleotide => 2-methylbutanoyl-CoA(4-) + Carbon dioxide + Nicotinamide adenine dinucleotide - reduced in the cytoplasm. 2-oxoisovalerate dehydrogenase (acylating; 3-methyl-2-oxopentanoate) (EC 1.2.1.25), no gene assigned.

Pyrimidine synthesis
- Orotate + 5-Phospho-alpha-D-ribose 1-diphosphate => Orotidine 5-phosphate + Diphosphate in the cytoplasm. Orotidine-5-phosphate pyrophosphate phosphoribosyltransferase (EC 2.4.2.10), encoded by ADE87_RS02465.

Vitamin B12 metabolism
- S-Adenosyl-L-methionine + Uroporphyrinogen III <=> S-Adenosyl-L-homocysteine + proton + Precorrin 1 in the cytoplasm. S adenosyl L methionine uroporphyrinogen III C methyltransferase, encoded by ADE87_RS10745.
- S-Adenosyl-L-methionine + Precorrin 1 <=> S-Adenosyl-L-homocysteine + dihydrosirohydrochlorin in the cytoplasm. S adenosyl L methionine precorrin 1 C methyltransferase, encoded by ADE87_RS10745.

Sulfur metabolism
- Water + Phosphoadenosine phosphosulfate + Reduced thioredoxin => AMP + 2 proton + hydrogenphosphate + Sulfite + Oxidized thioredoxin in the cytoplasm. AMP,sulfite:thioredoxin-disulfide oxidoreductase(adenosine-5-phosphosulfate-forming) (EC 1.8.4.10), encoded by ADE87_RS10750 and ADE87_RS10750.
- proton + Nicotinamide adenine dinucleotide phosphate - reduced + Oxidized thioredoxin <=> Nicotinamide adenine dinucleotide phosphate + Reduced thioredoxin in the cytoplasm. Thioredoxin reductase (EC 1.8.1.9), encoded by ADE87_RS02780.

Gluconeogenesis
- S-Acetyldihydrolipoamide + Coenzyme A <=> Acetyl-CoA + dihydrolipoamide in the cytoplasm. pyruvate dehydrogenase (dihydrolipoamide) reversible (EC 2.3.1.12), encoded by ADE87_RS04040.

CoA Biosynthesis
- D-4-Phosphopantothenate + ATP + L-cysteine => N-((R)-4-Phosphopantothenoyl)-L-cysteine + AMP + proton + Diphosphate in the cytoplasm. Phosphopantothenate-Cysteine Ligase (EC 6.3.2.-, 6.3.2.5), encoded by ADE87_RS04310.

Nucleotides
- ATP + proton + sulfate => 5-adenylyl sulfate(2-) + Diphosphate in the cytoplasm. Sulfate Adenylyltransferase (EC 2.7.7.4), encoded by ADE87_RS10755 or ADE87_RS10760.

ROS Detoxification
- 2 proton + 2 superoxide => Hydrogen peroxide + O2 in the cytoplasm. Superoxide Dismutase (EC 1.15.1.1), encoded by ADE87_RS04020.

NAD Metabolism
- Nicotinamide adenine dinucleotide + Nicotinamide adenine dinucleotide phosphate - reduced <=> Nicotinamide adenine dinucleotide - reduced + Nicotinamide adenine dinucleotide phosphate in the cytoplasm. NAD(P) transhydrogenase (B-specific) (EC 1.6.1.1), encoded by ADE87_RS08320 or ADE87_RS08305.

Cofactor and Prosthetic Group Metabolism
- Hydrogen peroxide + Reduced thioredoxin => 2 Water + Oxidized thioredoxin in the cytoplasm. hydrogen peroxide reductase (thioredoxin) (EC 1.11.1.7), encoded by ADE87_RS10035.

Tryptophan metabolism
- C-(3-Indolyl)-glycerol 3-phosphate <=> Glyceraldehyde 3-phosphate + Indole in the cytoplasm. (1S,2R)-1-C-(indol-3-yl)glycerol 3-phosphate (EC 4.2.1.20), encoded by ADE87_RS06650 and ADE87_RS04435.

Aminosugar metabolism
- Phosphoenolpyruvate + UDP-N-acetyl-alpha-D-glucosamine(2-) <=> hydrogenphosphate + UDP-N-acetyl-3-O-(1-carboxyvinyl)-D-glucosamine in the cytoplasm. UDP-N-acetylglucosamine 1-carboxyvinyltransferase (EC 2.5.1.7), encoded by ADE87_RS01230.

Citrate cycle (TCA cycle)
- Isocitrate + Nicotinamide adenine dinucleotide phosphate <=> oxalatosuccinate(3-) + proton + Nicotinamide adenine dinucleotide phosphate - reduced in the cytoplasm. Isocitrate:NADP+ Oxidoreductase (Decarboxylating) Ec:1.1.1.42, encoded by ADE87_RS08275.
- oxalatosuccinate(3-) + proton => 2-Oxoglutarate + Carbon dioxide in the cytoplasm. Oxalosuccinate:NADP+ Oxidoreductase (Decarboxylating) Ec:1.1.1.42, encoded by ADE87_RS08275.